# Metabolic pathways - Paraburkholderia caledonica (part 4 of 6)
KEGG pathway pcj01100
Organism: Paraburkholderia caledonica (Prokaryotes > Bacteria > Betaproteobacteria > Paraburkholderia)
The steps and any description are KEGG's general ones. This genome's genes are matched to them by orthology.
Only part of this genome's gene assignments is listed here.

[Further reactions]
5-Carboxyamino-1-(5-phospho-D-ribosyl)imidazole <=> 1-(5-Phospho-D-ribosyl)-5-amino-4-imidazolecarboxylate (R07405, EC 5.4.99.18). Catalysed by 5-(carboxyamino)imidazole ribonucleotide mutase: purE (CUJ87_14155).
1-(5'-Phosphoribosyl)-5-amino-4-imidazolecarboxamide <=> 1-(5'-Phosphoribosyl)-5-formamido-4-imidazolecarboxamide. 10-Formyltetrahydrofolate + 1-(5'-Phosphoribosyl)-5-amino-4-imidazolecarboxamide <=> Tetrahydrofolate + 1-(5'-Phosphoribosyl)-5-formamido-4-imidazolecarboxamide (R04560, EC 2.1.2.3). Catalysed by phosphoribosylaminoimidazolecarboxamide formyltransferase / IMP cyclohydrolase: purH (CUJ87_14475).
1-(5'-Phosphoribosyl)-5-formamido-4-imidazolecarboxamide <=> IMP. IMP + H2O <=> 1-(5'-Phosphoribosyl)-5-formamido-4-imidazolecarboxamide (R01127, EC 3.5.4.10). Catalysed by phosphoribosylaminoimidazolecarboxamide formyltransferase / IMP cyclohydrolase: purH.
trans-Anhydromevalonate 5-phosphate <=> Isopentenyl phosphate. trans-Anhydromevalonate 5-phosphate <=> Isopentenyl phosphate + CO2 (R12895, EC 4.1.1.126). Catalysed by flavin prenyltransferase: CUJ87_15380, CUJ87_20640, CUJ87_21065.
Pyruvate <=> (S)-2-Acetolactate. (S)-2-Acetolactate + CO2 <=> 2 Pyruvate (R00226, EC 2.2.1.6). Catalysed by acetolactate synthase I/II/III large subunit: CUJ87_04815, ilvB (CUJ87_05040), ilvB (CUJ87_11445), CUJ87_16865, CUJ87_28240; acetolactate synthase I/III small subunit: CUJ87_11440.
2-Oxobutanoate <=> (S)-2-Aceto-2-hydroxybutanoate. Pyruvate + 2-Oxobutanoate <=> (S)-2-Aceto-2-hydroxybutanoate + CO2 (R08648, EC 2.2.1.6). Catalysed by acetolactate synthase I/II/III large subunit: CUJ87_04815, ilvB, CUJ87_16865, CUJ87_28240; acetolactate synthase I/III small subunit: CUJ87_11440.
Phosphoenolpyruvate <=> Pyruvate. ATP + Pyruvate <=> ADP + Phosphoenolpyruvate (R00200, EC 2.7.1.40). Catalysed by pyruvate kinase: pyk (CUJ87_14170), pyk (CUJ87_32380).
5-Oxopentanoate <=> Glutarate. 5-Oxopentanoate + NAD+ + H2O <=> Glutarate + NADH + H+ (R02401, EC 1.2.1.20). Catalysed by succinate-semialdehyde dehydrogenase / glutarate-semialdehyde dehydrogenase: CUJ87_08760, gabD.
Glutaryl-CoA <=> Crotonoyl-CoA. Glutaryl-CoA + Electron-transferring flavoprotein <=> Crotonoyl-CoA + Reduced electron-transferring flavoprotein + CO2 (R02488, EC 1.3.8.6). Catalysed by glutaryl-CoA dehydrogenase: CUJ87_02505.
L-Lysine <=> D-Lysine (R00460, EC 5.1.1.10). Catalysed by amino-acid racemase: CUJ87_05535.
Precorrin 3A <=> Precorrin 3B. Precorrin 3A + Oxygen + NADH + H+ <=> Precorrin 3B + NAD+ + H2O (R05217, EC 1.14.13.83). Catalysed by precorrin-3B synthase: cobG (CUJ87_21940).
Precorrin 3B <=> Precorrin 4. S-Adenosyl-L-methionine + Precorrin 3B <=> S-Adenosyl-L-homocysteine + Precorrin 4 (R05180, EC 2.1.1.131). Catalysed by cobalt-precorrin 5A hydrolase / cobalt-factor III methyltransferase / precorrin-3B C17-methyltransferase: cobJ.
Precorrin 4 <=> Precorrin 5. S-Adenosyl-L-methionine + Precorrin 4 <=> S-Adenosyl-L-homocysteine + Precorrin 5 (R05181, EC 2.1.1.133). Catalysed by precorrin-4/cobalt-precorrin-4 C11-methyltransferase: cobM.
Hydrogenobyrinate <=> Hydrogenobyrinate a,c diamide. Hydrogenobyrinate + 2 L-Glutamine + 2 ATP + 2 H2O <=> Hydrogenobyrinate a,c diamide + 2 Orthophosphate + 2 L-Glutamate + 2 ADP (R05224, EC 6.3.5.9). Catalysed by cobyrinic acid a,c-diamide synthase: CUJ87_20085.
N-(5'-Phospho-D-1'-ribulosylformimino)-5-amino-1-(5''-phospho-D-ribosyl)-4-imidazolecarboxamide <=> D-erythro-1-(Imidazol-4-yl)glycerol 3-phosphate. N-(5'-Phospho-D-1'-ribulosylformimino)-5-amino-1-(5''-phospho-D-ribosyl)-4-imidazolecarboxamide + L-Glutamine <=> D-erythro-1-(Imidazol-4-yl)glycerol 3-phosphate + 1-(5'-Phosphoribosyl)-5-amino-4-imidazolecarboxamide + L-Glutamate (R04558, EC 4.3.2.10). Catalysed by imidazole glycerol-phosphate synthase subunit HisH: CUJ87_15540.
3-(Imidazol-4-yl)-2-oxopropyl phosphate <=> L-Histidinol phosphate. L-Histidinol phosphate + 2-Oxoglutarate <=> 3-(Imidazol-4-yl)-2-oxopropyl phosphate + L-Glutamate (R03243, EC 2.6.1.9). Catalysed by histidinol-phosphate aminotransferase: CUJ87_15555.
L-Histidinol <=> L-Histidinal. L-Histidinol + NAD+ <=> L-Histidinal + NADH + H+ (R03012, EC 1.1.1.23). Catalysed by histidinol dehydrogenase: hisD (CUJ87_15560).
L-Histidinal <=> L-Histidine. L-Histidinal + H2O + NAD+ <=> L-Histidine + NADH + H+ (R01163, EC 1.1.1.23). Catalysed by histidinol dehydrogenase: hisD.
D-Glycerate <=> 2-Phospho-D-glycerate. D-Glycerate + ATP <=> 2-Phospho-D-glycerate + ADP (R08572, EC 2.7.1.165). Catalysed by glycerate 2-kinase: CUJ87_07710; glycerate 2-kinase: CUJ87_32385.
UDP-3-O-(3-hydroxytetradecanoyl)-D-glucosamine <=> UDP-2,3-bis(3-hydroxytetradecanoyl)glucosamine. UDP-3-O-(3-hydroxytetradecanoyl)-D-glucosamine + (3R)-3-Hydroxytetradecanoyl-[acyl-carrier protein] <=> UDP-2,3-bis(3-hydroxytetradecanoyl)glucosamine + Acyl-carrier protein (R04550, EC 2.3.1.191). Catalysed by UDP-3-O-[3-hydroxymyristoyl] glucosamine N-acyltransferase: lpxD (CUJ87_06350).
Lipid A disaccharide <=> 2,3,2'3'-Tetrakis(3-hydroxytetradecanoyl)-D-glucosaminyl-1,6-beta-D-glucosamine 1,4'-bisphosphate. ATP + Lipid A disaccharide <=> ADP + 2,3,2'3'-Tetrakis(3-hydroxytetradecanoyl)-D-glucosaminyl-1,6-beta-D-glucosamine 1,4'-bisphosphate (R04657, EC 2.7.1.130). Catalysed by tetraacyldisaccharide 4'-kinase: CUJ87_13775.
1-Deoxy-D-xylulose 5-phosphate + Iminoglycine + Thiocarboxy-[sulfur-carrier protein] <=> 2-[(2R,5Z)-2-Carboxy-4-methylthiazol-5(2H)-ylidene]ethyl phosphate. 1-Deoxy-D-xylulose 5-phosphate + Iminoglycine + Thiocarboxy-[sulfur-carrier protein] <=> 2-[(2R,5Z)-2-Carboxy-4-methylthiazol-5(2H)-ylidene]ethyl phosphate + Sulfur-carrier protein + 2 H2O (R10247, EC 2.8.1.10). Catalysed by thiazole synthase: CUJ87_15625.
Thiamin monophosphate <=> Thiamin diphosphate. ATP + Thiamin monophosphate <=> ADP + Thiamin diphosphate (R00617, EC 2.7.4.16). Catalysed by thiamine-monophosphate kinase: thiL (CUJ87_14725).
Demethylmenaquinol <=> Menaquinol. Demethylmenaquinol + S-Adenosyl-L-methionine <=> Menaquinol + S-Adenosyl-L-homocysteine (R09736, EC 2.1.1.163). Catalysed by demethylmenaquinone methyltransferase / 2-methoxy-6-polyprenyl-1,4-benzoquinol methylase: CUJ87_01900.
4-Hydroxy-3-polyprenylbenzoate <=> 2-Polyprenylphenol. 2-Polyprenylphenol + CO2 <=> 4-Hydroxy-3-polyprenylbenzoate (R04985, EC 4.1.1.98). Catalysed by flavin prenyltransferase: CUJ87_15380, CUJ87_20640, CUJ87_21065.
2-Methoxy-6-all-trans-polyprenyl-1,4-benzoquinol <=> 5-Methoxy-2-methyl-3-(all-trans-polyprenyl)benzene-1,4-diol. S-Adenosyl-L-methionine + 2-Methoxy-6-all-trans-polyprenyl-1,4-benzoquinol <=> S-Adenosyl-L-homocysteine + 5-Methoxy-2-methyl-3-(all-trans-polyprenyl)benzene-1,4-diol (R09737, EC 2.1.1.201). Catalysed by demethylmenaquinone methyltransferase / 2-methoxy-6-polyprenyl-1,4-benzoquinol methylase: CUJ87_01900.
D-Glucuronate <=> L-Gulonate. L-Gulonate + NADP+ <=> D-Glucuronate + NADPH + H+ (R01481, EC 1.1.1.2). Catalysed by alcohol dehydrogenase (NADP+): CUJ87_05050.
trans-Cinnamate <=> cis-3-(3-Carboxyethenyl)-3,5-cyclohexadiene-1,2-diol. trans-Cinnamate + Oxygen + NADH + H+ <=> cis-3-(3-Carboxyethenyl)-3,5-cyclohexadiene-1,2-diol + NAD+ (R06783, EC 1.14.12.19). Catalysed by 3-phenylpropionate/trans-cinnamate dioxygenase ferredoxin reductase component: CUJ87_29375; 3-phenylpropionate/trans-cinnamate dioxygenase ferredoxin component: CUJ87_28200.
Phenylacetic acid <=> Phenylacetyl-CoA. ATP + Phenylacetic acid + CoA <=> AMP + Diphosphate + Phenylacetyl-CoA (R02539, EC 6.2.1.30). Catalysed by phenylacetate-CoA ligase: paaF (CUJ87_15220).
Phenylacetyl-CoA <=> 2-(1,2-Epoxy-1,2-dihydrophenyl)acetyl-CoA. Phenylacetyl-CoA + Oxygen + NADPH + H+ <=> 2-(1,2-Epoxy-1,2-dihydrophenyl)acetyl-CoA + H2O + NADP+ (R09838, EC 1.14.13.149). Catalysed by ring-1,2-phenylacetyl-CoA epoxidase subunit PaaC: paaI (CUJ87_16115); ring-1,2-phenylacetyl-CoA epoxidase subunit PaaD: paaJ (CUJ87_16120); ring-1,2-phenylacetyl-CoA epoxidase subunit PaaE: paaK (CUJ87_16125).
5-Carboxy-2-pentenoyl-CoA <=> (3S)-3-Hydroxyadipyl-CoA. 5-Carboxy-2-pentenoyl-CoA + H2O <=> (3S)-3-Hydroxyadipyl-CoA (R06942, EC 4.2.1.17). Catalysed by enoyl-CoA hydratase: CUJ87_15195.
(3S)-3-Hydroxyadipyl-CoA <=> 3-Oxoadipyl-CoA. (3S)-3-Hydroxyadipyl-CoA + NAD+ <=> 3-Oxoadipyl-CoA + NADH + H+ (R06941, EC 1.1.1.157). Catalysed by 3-hydroxybutyryl-CoA dehydrogenase: CUJ87_11225, CUJ87_27630.
2-Phospho-4-(cytidine 5'-diphospho)-2-C-methyl-D-erythritol <=> 2-C-Methyl-D-erythritol 2,4-cyclodiphosphate. 2-Phospho-4-(cytidine 5'-diphospho)-2-C-methyl-D-erythritol <=> 2-C-Methyl-D-erythritol 2,4-cyclodiphosphate + CMP (R05637, EC 4.6.1.12). Catalysed by 2-C-methyl-D-erythritol 2,4-cyclodiphosphate synthase: CUJ87_07645.
Formylmethanofuran <=> 5-Formyl-5,6,7,8-tetrahydromethanopterin. Formylmethanofuran + 5,6,7,8-Tetrahydromethanopterin <=> Methanofuran + 5-Formyl-5,6,7,8-tetrahydromethanopterin (R03390, EC 2.3.1.101). Catalysed by formylmethanofuran--tetrahydromethanopterin N-formyltransferase: fhcD (CUJ87_23550).
Indoleglycerol phosphate <=> Indole. Indoleglycerol phosphate <=> Indole + D-Glyceraldehyde 3-phosphate (R02340, EC 4.2.1.20). Catalysed by tryptophan synthase beta chain: trpB.
D-4'-Phosphopantothenate <=> (R)-4'-Phosphopantothenoyl-L-cysteine. CTP + D-4'-Phosphopantothenate + L-Cysteine <=> CMP + Diphosphate + (R)-4'-Phosphopantothenoyl-L-cysteine (R04231, EC 6.3.2.5). Catalysed by phosphopantothenoylcysteine decarboxylase / phosphopantothenate---cysteine ligase: coaBC (CUJ87_13615).
(R)-4'-Phosphopantothenoyl-L-cysteine <=> Pantetheine 4'-phosphate. (R)-4'-Phosphopantothenoyl-L-cysteine <=> Pantetheine 4'-phosphate + CO2 (R03269, EC 4.1.1.36). Catalysed by phosphopantothenoylcysteine decarboxylase / phosphopantothenate---cysteine ligase: coaBC.
Phosphoenolpyruvate + D-Erythrose 4-phosphate <=> 2-Dehydro-3-deoxy-D-arabino-heptonate 7-phosphate. Phosphoenolpyruvate + D-Erythrose 4-phosphate + H2O <=> 2-Dehydro-3-deoxy-D-arabino-heptonate 7-phosphate + Orthophosphate (R01826, EC 2.5.1.54). Catalysed by 3-deoxy-7-phosphoheptulonate synthase: CUJ87_02265, CUJ87_23665.
3-Dehydroquinate <=> 3-Dehydroshikimate. 3-Dehydroquinate <=> 3-Dehydroshikimate + H2O (R03084, EC 4.2.1.10). Catalysed by 3-dehydroquinate dehydratase II: aroQ (CUJ87_14835).
Shikimate 3-phosphate <=> 5-O-(1-Carboxyvinyl)-3-phosphoshikimate. Phosphoenolpyruvate + Shikimate 3-phosphate <=> Orthophosphate + 5-O-(1-Carboxyvinyl)-3-phosphoshikimate (R03460, EC 2.5.1.19). Catalysed by 3-phosphoshikimate 1-carboxyvinyltransferase: aroA (CUJ87_12855).
Acetate <=> Acetyl-CoA. ATP + Acetate + CoA <=> AMP + Diphosphate + Acetyl-CoA (R00235, EC 6.2.1.1). Catalysed by acetyl-CoA synthetase: acs (CUJ87_10610), CUJ87_22940, acs (CUJ87_24745).
5,10-Methylenetetrahydrofolate <=> 5-Methyltetrahydrofolate. 5-Methyltetrahydrofolate + NAD+ <=> 5,10-Methylenetetrahydrofolate + NADH + H+ (R07168, EC 1.5.1.54). Catalysed by methylenetetrahydrofolate reductase (NADH): metF (CUJ87_16395).
2-Oxo-3-hydroxy-4-phosphobutanoate <=> O-Phospho-4-hydroxy-L-threonine. O-Phospho-4-hydroxy-L-threonine + 2-Oxoglutarate <=> 2-Oxo-3-hydroxy-4-phosphobutanoate + L-Glutamate (R05085, EC 2.6.1.52). Catalysed by phosphoserine aminotransferase: CUJ87_12875.
Pyridoxine phosphate <=> Pyridoxal phosphate. Pyridoxine phosphate + Oxygen <=> Hydrogen peroxide + Pyridoxal phosphate (R00278, EC 1.4.3.5). Catalysed by pyridoxamine 5'-phosphate oxidase: pdxH (CUJ87_13900).
L-4-Hydroxyphenylglycine + L-Arginine + L-Serine <=> Nocardicin G. 5 ATP + 3 L-4-Hydroxyphenylglycine + L-Arginine + L-Serine + H2O <=> 5 AMP + 5 Diphosphate + Nocardicin G + L-4-Hydroxyphenylglycyl-L-arginine (R10880). Catalysed by MbtH protein: CUJ87_10455.
Phosphoenolpyruvate <=> 3-Phosphonopyruvate (R00661, EC 5.4.2.9). Catalysed by phosphoenolpyruvate phosphomutase: aepX (CUJ87_30240).
3-Phosphonopyruvate <=> Phosphonoacetaldehyde. 3-Phosphonopyruvate <=> Phosphonoacetaldehyde + CO2 (R04053, EC 4.1.1.82). Catalysed by phosphonopyruvate decarboxylase: aepY (CUJ87_30245).
Thiamin monophosphate <=> Thiamine. Thiamin monophosphate + H2O <=> Thiamine + Orthophosphate (R02135, EC 3.1.3.100). Catalysed by ribosome biogenesis GTPase / thiamine phosphate phosphatase: rsgA (CUJ87_12690).
2-trans,6-trans-Farnesal <=> Farnesoic acid. 2-trans,6-trans-Farnesal + NAD+ + H2O <=> Farnesoic acid + NADH + H+ (R08146, EC 1.2.1.3). Catalysed by aldehyde dehydrogenase (NAD+): CUJ87_04380, CUJ87_08575, CUJ87_09250, CUJ87_11115, CUJ87_25045, CUJ87_29950, CUJ87_30190.
Orotidine 5'-phosphate <=> UMP. Orotidine 5'-phosphate <=> UMP + CO2 (R00965, EC 4.1.1.23). Catalysed by orotidine-5'-phosphate decarboxylase: pyrF (CUJ87_14745).
L-Histidine <=> Urocanate. L-Histidine <=> Urocanate + Ammonia (R01168, EC 4.3.1.3). Catalysed by histidine ammonia-lyase: hutH (CUJ87_10155), CUJ87_13130.
N-Formyl-L-glutamate <=> L-Glutamate. N-Formyl-L-glutamate + H2O <=> Formate + L-Glutamate (R00525, EC 3.5.1.68). Catalysed by N-formylglutamate deformylase: hutG (CUJ87_10125).
L-Threonine <=> 2-Oxobutanoate. L-Threonine <=> 2-Oxobutanoate + Ammonia (R00996, EC 4.3.1.19). Catalysed by threonine dehydratase: CUJ87_07625.
S-Adenosyl-L-homocysteine <=> S-Ribosyl-L-homocysteine. S-Adenosyl-L-homocysteine + H2O <=> S-Ribosyl-L-homocysteine + Adenine (R00194, EC 3.2.2.9). Catalysed by adenosylhomocysteine nucleosidase: CUJ87_11855.
7,8-Dihydroneopterin 3'-triphosphate <=> 6-Pyruvoyltetrahydropterin. 7,8-Dihydroneopterin 3'-triphosphate <=> 6-Pyruvoyltetrahydropterin + Triphosphate (R04286, EC 4.2.3.12). Catalysed by 6-pyruvoyltetrahydropterin/6-carboxytetrahydropterin synthase: queD.
L-Serine <=> O-Acetyl-L-serine. L-Serine + Acetyl-CoA <=> O-Acetyl-L-serine + CoA (R00586, EC 2.3.1.30). Catalysed by serine O-acetyltransferase: cysE (CUJ87_05960), CUJ87_25600.
[5-(Aminomethyl)furan-3-yl]methyl phosphate <=> [5-(Aminomethyl)furan-3-yl]methyl diphosphate. [5-(Aminomethyl)furan-3-yl]methyl phosphate + ATP <=> [5-(Aminomethyl)furan-3-yl]methyl diphosphate + ADP (R11039, EC 2.7.4.31). Catalysed by 5-(aminomethyl)-3-furanmethanol phosphate kinase: CUJ87_23520.
UDP-N-acetyl-alpha-D-glucosamine <=> UDP-N-acetyl-3-(1-carboxyvinyl)-D-glucosamine. Phosphoenolpyruvate + UDP-N-acetyl-alpha-D-glucosamine <=> UDP-N-acetyl-3-(1-carboxyvinyl)-D-glucosamine + Orthophosphate (R00660, EC 2.5.1.7). Catalysed by UDP-N-acetylglucosamine 1-carboxyvinyltransferase: murA (CUJ87_15570).
(2R)-3-Sulfolactate <=> 3-Sulfopyruvate. (2R)-3-Sulfolactate + NAD+ <=> 3-Sulfopyruvate + NADH + H+ (R07136, EC 1.1.1.37). Catalysed by malate dehydrogenase: CUJ87_27430.
Propanoyl-CoA <=> Propenoyl-CoA. Electron-transferring flavoprotein + Propanoyl-CoA <=> Reduced electron-transferring flavoprotein + Propenoyl-CoA (R04432, EC 1.3.8.1). Catalysed by butyryl-CoA dehydrogenase: CUJ87_01020.
3-Oxopropanoate <=> Acetyl-CoA. 3-Oxopropanoate + CoA + NAD+ <=> Acetyl-CoA + CO2 + NADH + H+ (R00705, EC 1.2.1.18, 1.2.1.27). Catalysed by malonate-semialdehyde dehydrogenase (acetylating) / methylmalonate-semialdehyde dehydrogenase: mmsA (CUJ87_17020), mmsA (CUJ87_18090), mmsA (CUJ87_22935).
3-Oxopropanoate <=> Acetyl-CoA. 3-Oxopropanoate + CoA + NADP+ <=> Acetyl-CoA + CO2 + NADPH + H+ (R00706, EC 1.2.1.18). Catalysed by malonate-semialdehyde dehydrogenase (acetylating) / methylmalonate-semialdehyde dehydrogenase: mmsA.
3,4-Dihydroxyphenylacetate <=> 2-Hydroxy-5-carboxymethylmuconate semialdehyde. 3,4-Dihydroxyphenylacetate + Oxygen <=> 2-Hydroxy-5-carboxymethylmuconate semialdehyde (R03303, EC 1.13.11.15). Catalysed by 3,4-dihydroxyphenylacetate 2,3-dioxygenase: hpaD (CUJ87_18045).
2-Hydroxy-5-carboxymethylmuconate semialdehyde <=> 5-Carboxymethyl-2-hydroxymuconate. 2-Hydroxy-5-carboxymethylmuconate semialdehyde + NAD+ + H2O <=> 5-Carboxymethyl-2-hydroxymuconate + NADH + H+ (R04418, EC 1.2.1.60). Catalysed by 5-carboxymethyl-2-hydroxymuconic-semialdehyde dehydrogenase: hpaE (CUJ87_18050).
D-Altronate <=> 2-Dehydro-3-deoxy-D-gluconate. D-Altronate <=> 2-Dehydro-3-deoxy-D-gluconate + H2O (R01540, EC 4.2.1.7). Catalysed by altronate dehydratase large subunit: CUJ87_27695.
Acetoacetate <=> (R)-3-Hydroxybutanoate. (R)-3-Hydroxybutanoate + NAD+ <=> Acetoacetate + NADH + H+ (R01361, EC 1.1.1.30). Catalysed by 3-hydroxybutyrate dehydrogenase: CUJ87_10720.
GTP <=> (8S)-3',8-Cyclo-7,8-dihydroguanosine 5'-triphosphate. GTP + S-Adenosyl-L-methionine + Reduced acceptor <=> (8S)-3',8-Cyclo-7,8-dihydroguanosine 5'-triphosphate + 5'-Deoxyadenosine + L-Methionine + Acceptor (R09394, EC 4.1.99.22). Catalysed by GTP 3',8-cyclase: moaA (CUJ87_12495).
(8S)-3',8-Cyclo-7,8-dihydroguanosine 5'-triphosphate <=> Precursor Z. (8S)-3',8-Cyclo-7,8-dihydroguanosine 5'-triphosphate + H2O <=> Precursor Z + Diphosphate (R11372, EC 4.6.1.17). Catalysed by cyclic pyranopterin monophosphate synthase: moaC (CUJ87_14225).
3-Aminopropanal <=> beta-Alanine. 3-Aminopropanal + NAD+ + H2O <=> beta-Alanine + NADH + H+ (R00904, EC 1.2.1.3). Catalysed by aldehyde dehydrogenase (NAD+): CUJ87_04380, CUJ87_08575, CUJ87_09250, CUJ87_11115, CUJ87_25045, CUJ87_29950, CUJ87_30190.
8-Amino-7-(carboxyamino)nonanoate <=> Dethiobiotin. 8-Amino-7-(carboxyamino)nonanoate + ATP <=> Dethiobiotin + ADP + Orthophosphate (R12934, EC 6.3.3.3). Catalysed by dethiobiotin synthetase: bioD.
L-Histidine <=> Hercynine. L-Histidine + 3 S-Adenosyl-L-methionine + H+ <=> Hercynine + 3 S-Adenosyl-L-homocysteine (R01169, EC 2.1.1.44). Catalysed by L-histidine Nalpha-methyltransferase: egtD (CUJ87_28135).
GDP-mannose <=> GDP-4-dehydro-6-deoxy-D-mannose. GDP-mannose <=> GDP-4-dehydro-6-deoxy-D-mannose + H2O (R00888, EC 4.2.1.47). Catalysed by GDPmannose 4,6-dehydratase: gmd (CUJ87_02775), gmd (CUJ87_08010).
AMP <=> ADP. ATP + AMP <=> 2 ADP (R00127, EC 2.7.4.3). Catalysed by adenylate kinase: CUJ87_32550.
UTP <=> CTP. ATP + UTP + Ammonia <=> ADP + Orthophosphate + CTP (R00571, EC 6.3.4.2). Catalysed by CTP synthase: pyrG (CUJ87_05715).
UTP <=> CTP. ATP + UTP + L-Glutamine + H2O <=> ADP + Orthophosphate + CTP + L-Glutamate (R00573, EC 6.3.4.2). Catalysed by CTP synthase: pyrG.
L-Arginine <=> Agmatine. L-Arginine <=> Agmatine + CO2 (R00566, EC 4.1.1.19). Catalysed by arginine decarboxylase: CUJ87_04085.
N4-Acetylaminobutanal <=> 4-Acetamidobutanoate. N4-Acetylaminobutanal + NAD+ + H2O <=> 4-Acetamidobutanoate + NADH + H+ (R05050, EC 1.2.1.3). Catalysed by aldehyde dehydrogenase (NAD+): CUJ87_04380, CUJ87_08575, CUJ87_09250, CUJ87_11115, CUJ87_25045, CUJ87_29950, CUJ87_30190.
(S)-Malate <=> Pyruvate + CO2. (S)-Malate + NADP+ <=> Pyruvate + CO2 + NADPH + H+ (R00216, EC 1.1.1.40). Catalysed by malate dehydrogenase (oxaloacetate-decarboxylating)(NADP+): CUJ87_14720, CUJ87_16165.
Adenylyl sulfate <=> 3'-Phosphoadenylyl sulfate. ATP + Adenylyl sulfate <=> ADP + 3'-Phosphoadenylyl sulfate (R00509, EC 2.7.1.25). Catalysed by adenylylsulfate kinase: cysC (CUJ87_03180).
UDP-alpha-D-galactose <=> UDP-glucose. UDP-glucose <=> UDP-alpha-D-galactose (R00291, EC 5.1.3.2). Catalysed by UDP-glucose 4-epimerase: galE (CUJ87_03640).
1-Acyl-sn-glycerol 3-phosphate <=> Phosphatidate. Phosphatidate + CoA <=> 1-Acyl-sn-glycerol 3-phosphate + Acyl-CoA (R02241, EC 2.3.1.51). Catalysed by 1-acyl-sn-glycerol-3-phosphate acyltransferase: CUJ87_02060, CUJ87_03230.
(S)-beta-Tyrosyl-[pcp] <=> (S)-3-Chloro-beta-tyrosyl-[pcp]. (S)-beta-Tyrosyl-[pcp] + FADH2 + Cl- + Oxygen + H+ <=> (S)-3-Chloro-beta-tyrosyl-[pcp] + FAD + 2 H2O (R11368, EC 1.14.19.-). Catalysed by flavin reductase: CUJ87_06945.
cis-4-Hydroxy-D-proline <=> 1-Pyrroline-4-hydroxy-2-carboxylate. cis-4-Hydroxy-D-proline + Acceptor <=> 1-Pyrroline-4-hydroxy-2-carboxylate + Reduced acceptor (R11428, EC 1.5.99.-). Catalysed by D-hydroxyproline dehydrogenase subunit beta: CUJ87_32175.
2,5-Dioxopentanoate <=> 2-Oxoglutarate. 2,5-Dioxopentanoate + NADP+ + H2O <=> 2-Oxoglutarate + NADPH + H+ (R00264, EC 1.2.1.3). Catalysed by aldehyde dehydrogenase (NAD+): CUJ87_04380, CUJ87_08575, CUJ87_09250, CUJ87_11115, CUJ87_25045, CUJ87_29950, CUJ87_30190.
D-glycero-alpha-D-manno-Heptose 1,7-bisphosphate <=> D-glycero-alpha-D-manno-Heptose 1-phosphate. D-glycero-alpha-D-manno-Heptose 1,7-bisphosphate + H2O <=> D-glycero-alpha-D-manno-Heptose 1-phosphate + Orthophosphate (R09771, EC 3.1.3.83). Catalysed by D-glycero-D-manno-heptose 1,7-bisphosphate phosphatase: CUJ87_02065.
Phenylpyruvate <=> L-Phenylalanine. L-Phenylalanine + 2-Oxoglutarate <=> Phenylpyruvate + L-Glutamate (R00694, EC 2.6.1.57, 2.6.1.9). Catalysed by histidinol-phosphate aminotransferase: CUJ87_15555; aromatic-amino-acid transaminase: CUJ87_10710.
Prephenate <=> L-Arogenate. Oxaloacetate + L-Arogenate <=> L-Aspartate + Prephenate (R01731, EC 2.6.1.57). Catalysed by aromatic-amino-acid transaminase: CUJ87_10710.
1-Acylglycerol <=> Glycerol. 1-Acylglycerol + H2O <=> Glycerol + Fatty acid (R01351, EC 3.1.1.23). Catalysed by acylglycerol lipase: CUJ87_12785.
CDP-diacylglycerol <=> Phosphatidylserine. CDP-diacylglycerol + L-Serine <=> CMP + Phosphatidylserine (R01800, EC 2.7.8.8). Catalysed by CDP-diacylglycerol---serine O-phosphatidyltransferase: pssA (CUJ87_11425).
(R)-2-Aza-beta-tyrosyl-[pcp] <=> (R)-2-Aza-3-chloro-beta-tyrosyl-[pcp]. (R)-2-Aza-beta-tyrosyl-[pcp] + FADH2 + Cl- + Oxygen + H+ <=> (R)-2-Aza-3-chloro-beta-tyrosyl-[pcp] + FAD + 2 H2O (R11393, EC 1.14.19.-). Catalysed by flavin reductase: CUJ87_06945.
L-Ornithine <=> D-Ornithine (R00672, EC 5.1.1.10). Catalysed by amino-acid racemase: CUJ87_05535.
N-Acylsphingosine <=> Glucosylceramide. UDP-glucose + N-Acylsphingosine <=> UDP + Glucosylceramide (R01497, EC 2.4.1.80). Catalysed by ceramide glucosyltransferase: CUJ87_08175.
Choline <=> Betaine aldehyde. Choline + Acceptor <=> Betaine aldehyde + Reduced acceptor (R01025, EC 1.1.99.1). Catalysed by choline dehydrogenase: betA (CUJ87_20280).
Nitrite <=> Ammonia. Ammonia + 3 NAD+ + 2 H2O <=> Nitrite + 3 NADH + 3 H+ (R00787, EC 1.7.1.15). Catalysed by nitrite reductase (NADH) small subunit: nirD (CUJ87_06585).
Starch <=> D-Glucose 1-phosphate. Starch + Orthophosphate <=> Amylose + D-Glucose 1-phosphate (R02111, EC 2.4.1.1). Catalysed by glycogen phosphorylase: CUJ87_26620; 4-alpha-glucanotransferase: malQ (CUJ87_27055).
Hexadecanoic acid <=> Palmitoyl-CoA. ATP + Hexadecanoic acid + CoA <=> AMP + Palmitoyl-CoA + Diphosphate (R01280, EC 6.2.1.3). Catalysed by long-chain-fatty-acid---CoA ligase: CUJ87_09580, CUJ87_13850, CUJ87_15150, CUJ87_32510.
Ubiquinone + NADH + H+ => Ubiquinol + NAD+. Ubiquinone + NADH + H+ + 4 H+ <=> Ubiquinol + NAD+ + 4 H+ (R11945, EC 7.1.1.2). Catalysed by NADH-quinone oxidoreductase subunit D: CUJ87_11350; NADH-quinone oxidoreductase subunit N: CUJ87_11300.
Thiosulfate <=> Sulfate. Thiosulfate + 5 H2O + 8 Ferricytochrome c <=> 2 Sulfate + 8 Ferrocytochrome c + 10 H+ (R10151). Catalysed by sulfane dehydrogenase subunit SoxC: soxC (CUJ87_30475).
2-Oxoadipate <=> Glutaryl-CoA. 2-Oxoadipate + CoA + NAD+ <=> Glutaryl-CoA + CO2 + NADH + H+ (R01933, EC 1.2.1.-). Catalysed by dihydrolipoyl dehydrogenase: lpdA; 2-oxoglutarate dehydrogenase E2 component (dihydrolipoamide succinyltransferase): CUJ87_09655.
Malonyl-[acyl-carrier protein] + Hexadecanoyl-[acp] <=> 3-Oxostearoyl-[acp]. Hexadecanoyl-[acp] + Malonyl-[acyl-carrier protein] <=> 3-Oxostearoyl-[acp] + Acyl-carrier protein + CO2 (R07762, EC 2.3.1.179, 2.3.1.41). Catalysed by 3-oxoacyl-[acyl-carrier-protein] synthase I: CUJ87_13090, CUJ87_13110; 3-oxoacyl-[acyl-carrier-protein] synthase II: fabF, CUJ87_13095.
3-Oxostearoyl-[acp] <=> (3R)-3-Hydroxyoctadecanoyl-[acyl-carrier protein]. 3-Oxostearoyl-[acp] + NADPH + H+ <=> (3R)-3-Hydroxyoctadecanoyl-[acyl-carrier protein] + NADP+ (R07763, EC 1.1.1.100). Catalysed by 3-oxoacyl-[acyl-carrier protein] reductase: fabG, CUJ87_06470, CUJ87_06655, CUJ87_08640, CUJ87_09565, CUJ87_10340, CUJ87_11575, CUJ87_13100, CUJ87_20515, CUJ87_22300, CUJ87_26030, CUJ87_27355, CUJ87_27360.
(3R)-3-Hydroxyoctadecanoyl-[acyl-carrier protein] <=> (2E)-Octadecenoyl-[acp]. (3R)-3-Hydroxyoctadecanoyl-[acyl-carrier protein] <=> (2E)-Octadecenoyl-[acp] + H2O (R07764, EC 2.3.1.-, 4.2.1.-). Catalysed by 3-hydroxyacyl-[acyl-carrier-protein] dehydratase: fabZ.
(2E)-Octadecenoyl-[acp] <=> Octadecanoyl-[acyl-carrier protein]. (2E)-Octadecenoyl-[acp] + NADH + H+ <=> Octadecanoyl-[acyl-carrier protein] + NAD+ (R07765, EC 1.3.1.9). Catalysed by enoyl-[acyl-carrier protein] reductase I: CUJ87_24645.
Retinol <=> Retinal. Retinol + NAD+ <=> Retinal + NADH + H+ (R02124, EC 1.1.1.1). Catalysed by S-(hydroxymethyl)glutathione dehydrogenase / alcohol dehydrogenase: CUJ87_14050; alcohol dehydrogenase, propanol-preferring: CUJ87_24340, CUJ87_24425.
Acetoacetyl-CoA <=> Acetoacetate. Succinyl-CoA + Acetoacetate <=> Succinate + Acetoacetyl-CoA (R00410, EC 2.8.3.5). Catalysed by 3-oxoacid CoA-transferase subunit A: CUJ87_11725; 3-oxoacid CoA-transferase subunit B: CUJ87_11720.
Acetoacetyl-CoA <=> (S)-3-Hydroxybutanoyl-CoA. (S)-3-Hydroxybutanoyl-CoA + NADP+ <=> Acetoacetyl-CoA + NADPH + H+ (R01976, EC 1.1.1.157). Catalysed by 3-hydroxybutyryl-CoA dehydrogenase: CUJ87_11225, CUJ87_27630.
(R)-3-Hydroxybutanoyl-CoA <=> Poly-beta-hydroxybutyrate. n (R)-3-Hydroxybutanoyl-CoA <=> Poly-beta-hydroxybutyrate + n CoA (R04254, EC 2.3.1.304). Catalysed by poly[(R)-3-hydroxyalkanoate] polymerase subunit PhaC: CUJ87_07500.
Poly-beta-hydroxybutyrate <=> (R)-3-((R)-3-Hydroxybutanoyloxy)butanoate. Poly-beta-hydroxybutyrate + H2O <=> Poly[(R)-3-hydroxybutanoate]x + (R)-3-((R)-3-Hydroxybutanoyloxy)butanoate (R05118, EC 3.1.1.75). Catalysed by poly(3-hydroxybutyrate) depolymerase: CUJ87_04765, CUJ87_27620.
(R)-3-((R)-3-Hydroxybutanoyloxy)butanoate <=> (R)-3-Hydroxybutanoate. (R)-3-((R)-3-Hydroxybutanoyloxy)butanoate + H2O <=> 2 (R)-3-Hydroxybutanoate (R00048, EC 3.1.1.22). Catalysed by hydroxybutyrate-dimer hydrolase: CUJ87_30280.
Crotonoyl-CoA <=> Butanoyl-CoA. Butanoyl-CoA + NAD+ <=> Crotonoyl-CoA + NADH + H+ (R01171, EC 1.3.1.44). Catalysed by enoyl-[acyl-carrier protein] reductase / trans-2-enoyl-CoA reductase (NAD+): CUJ87_08135.
3-Oxopropanoate <=> beta-Alanine. L-Alanine + 3-Oxopropanoate <=> Pyruvate + beta-Alanine (R00907, EC 2.6.1.18). Catalysed by beta-alanine--pyruvate transaminase: CUJ87_25385.
3-Oxopropanoate <=> beta-Alanine. beta-Alanine + 2-Oxoglutarate <=> 3-Oxopropanoate + L-Glutamate (R00908, EC 2.6.1.19). Catalysed by 4-aminobutyrate aminotransferase: CUJ87_17640.
Propanoyl-CoA <=> Propanoyl phosphate. Propanoyl-CoA + Orthophosphate <=> Propanoyl phosphate + CoA (R00921, EC 2.3.1.8). Catalysed by phosphate acetyltransferase: CUJ87_23950, CUJ87_24655.
L-Glutamate <=> L-Glutamine. L-Glutamine + H2O <=> L-Glutamate + Ammonia (R00256, EC 3.5.1.2). Catalysed by glutaminase: CUJ87_22780.
L-Glutamate <=> D-Glutamate (R00260, EC 5.1.1.3). Catalysed by glutamate racemase: CUJ87_10635.
2-Oxoglutarate <=> L-Glutamate. 2 L-Glutamate + NADP+ <=> L-Glutamine + 2-Oxoglutarate + NADPH + H+ (R00114, EC 1.4.1.13). Catalysed by glutamate synthase (NADPH) small chain: gltD.
L-Glutamate <=> (S)-1-Pyrroline-5-carboxylate. (S)-1-Pyrroline-5-carboxylate + NAD+ + 2 H2O <=> L-Glutamate + NADH + H+ (R00707, EC 1.2.1.88). Catalysed by RHH-type transcriptional regulator, proline utilization regulon repressor / proline dehydrogenase / delta 1-pyrroline-5-carboxylate dehydrogenase: putA.
2-Oxoglutarate <=> L-Glutamate. L-Glutamate + NAD+ + H2O <=> 2-Oxoglutarate + Ammonia + NADH + H+ (R00243, EC 1.4.1.2). Catalysed by glutamate dehydrogenase: CUJ87_17660.
Glyoxylate <=> 2-Hydroxy-3-oxopropanoate. 2 Glyoxylate <=> 2-Hydroxy-3-oxopropanoate + CO2 (R00013, EC 4.1.1.47). Catalysed by tartronate-semialdehyde synthase: gcl (CUJ87_07195).
2-Hydroxy-3-oxopropanoate <=> 2-Dehydro-3-deoxy-D-glucarate. 2-Hydroxy-3-oxopropanoate + Pyruvate <=> 2-Dehydro-3-deoxy-D-glucarate (R03277, EC 4.1.2.20). Catalysed by 2-dehydro-3-deoxyglucarate aldolase: CUJ87_00390.
Glyoxylate <=> Glycolate. Glycolate + NADP+ <=> Glyoxylate + NADPH + H+ (R00465, EC 1.1.1.79). Catalysed by glyoxylate/hydroxypyruvate/2-ketogluconate reductase: CUJ87_09030, CUJ87_12520; glyoxylate/hydroxypyruvate reductase: CUJ87_29940.
L-erythro-4-Hydroxyglutamate <=> L-1-Pyrroline-3-hydroxy-5-carboxylate. L-1-Pyrroline-3-hydroxy-5-carboxylate + NAD+ + 2 H2O <=> L-erythro-4-Hydroxyglutamate + NADH + H+ (R04444, EC 1.2.1.88). Catalysed by RHH-type transcriptional regulator, proline utilization regulon repressor / proline dehydrogenase / delta 1-pyrroline-5-carboxylate dehydrogenase: putA.
L-erythro-4-Hydroxyglutamate <=> L-1-Pyrroline-3-hydroxy-5-carboxylate. L-1-Pyrroline-3-hydroxy-5-carboxylate + NADP+ + 2 H2O <=> L-erythro-4-Hydroxyglutamate + NADPH + H+ (R04445, EC 1.2.1.88). Catalysed by RHH-type transcriptional regulator, proline utilization regulon repressor / proline dehydrogenase / delta 1-pyrroline-5-carboxylate dehydrogenase: putA.
L-erythro-4-Hydroxyglutamate <=> L-4-Hydroxyglutamate semialdehyde. L-erythro-4-Hydroxyglutamate + NADH + H+ <=> L-4-Hydroxyglutamate semialdehyde + NAD+ + H2O (R05051, EC 1.2.1.88). Catalysed by RHH-type transcriptional regulator, proline utilization regulon repressor / proline dehydrogenase / delta 1-pyrroline-5-carboxylate dehydrogenase: putA.
(4R)-4-Hydroxy-2-oxoglutarate <=> L-erythro-4-Hydroxyglutamate. D-Aspartate + (4R)-4-Hydroxy-2-oxoglutarate <=> Oxaloacetate + L-erythro-4-Hydroxyglutamate (R05053, EC 2.6.1.21). Catalysed by D-alanine transaminase: CUJ87_01230.
Glyoxylate <=> Glycolate. Glycolate + Acceptor <=> Glyoxylate + Reduced acceptor (R00476, EC 1.1.99.14). Catalysed by glycolate dehydrogenase FAD-linked subunit: CUJ87_02245; glycolate dehydrogenase FAD-binding subunit: CUJ87_02240; glycolate dehydrogenase iron-sulfur subunit: CUJ87_02235.
L-Serine + Glyoxylate <=> Glycine + Hydroxypyruvate. L-Serine + Pyruvate <=> Hydroxypyruvate + L-Alanine (R00585, EC 2.6.1.51). Catalysed by alanine-glyoxylate transaminase / serine-glyoxylate transaminase / serine-pyruvate transaminase: CUJ87_02570, CUJ87_27865.
Glycolaldehyde <=> Glycolate. Glycolaldehyde + NAD+ + H2O <=> Glycolate + NADH + H+ (R01333, EC 1.2.1.21). Catalysed by lactaldehyde dehydrogenase / glycolaldehyde dehydrogenase: CUJ87_08100.
Hydroxypyruvate <=> 2-Hydroxy-3-oxopropanoate (R01394, EC 5.3.1.22). Catalysed by hydroxypyruvate isomerase: hyi (CUJ87_07190).
Glycine <=> L-2-Amino-3-oxobutanoic acid. Acetyl-CoA + Glycine <=> CoA + L-2-Amino-3-oxobutanoic acid (R00371, EC 2.3.1.29). Catalysed by glycine C-acetyltransferase: CUJ87_27980.
